One subsystem of model_modified (SysBioChalmers/EnzymeConstrained_humanModels), a genome-scale metabolic model of Homo sapiens: 13 reactions and 12 genes.

- D-xylose + H+ + NADPH <=> NADP+ + xylitol in the cytosol. HMR_4592 (EC 1.1.1.21), encoded by AKR1B1.
- NAD+ + xylitol => H+ + L-xylulose + NADH in the cytosol. HMR_4591 (EC 1.1.1.15), encoded by PECR or MECR. PMID 13373783.
- H+ + L-xylulose + NADPH => NADP+ + xylitol in the cytosol. HMR_4590 (EC 1.1.1.10), encoded by DCXR. PMID 28341, 4397414, 6821187.
- NAD+ + xylitol => D-xylulose + H+ + NADH in the cytosol. HMR_4593 (EC 1.1.1.9), encoded by SORD.
- ADP + D-xylulose-5-phosphate + H+ <=> ATP + D-xylulose in the cytosol. HMR_4595 (EC 2.7.1.17), encoded by XYLB.
- H+ + L-xylulose + NADH <=> L-arabitol + NAD+ in the cytosol. HMR_8342, no gene assigned.
- H+ + L-arabinose + NADPH => L-arabitol + NADP+ in the cytosol. HMR_8341 (EC 1.1.1.21, 1.1.1.2), encoded by AKR7A2 or AKR1B1 or AKR1A1.
- glucuronate + H+ + NADPH <=> L-gulonate + NADP+ in the endoplasmic reticulum. HMR_8344, encoded by AKR1A1.
- 3-dehydro-L-gulonate + H+ + NADH <=> L-gulonate + NAD+ in the cytosol. HMR_8352, encoded by CRYL1.
- glucuronate + H+ + NADPH <=> L-gulonate + NADP+ in the cytosol. HMR_6537 (EC 1.1.1.2), encoded by AKR1A1. PMID 1748675.
- ATP + D-ribulose => ADP + H+ + ribulose-5-phosphate in the cytosol. HMR_8726, encoded by RBKS.
- H2O + UDP-glucuronate => D-glucuronate 1-phosphate + 2 H+ + UMP in the cytosol. HMR_8727 (EC 2.4.1.117), encoded by ALG5.
- H2O + UDP-glucuronate => glucuronate + H+ + UDP in the cytosol. HMR_8729 (EC 4.1.1.35), encoded by UXS1.

Genes: DCXR, PECR, MECR, AKR1B1, SORD, XYLB, AKR7A2, AKR1A1, CRYL1, RBKS, ALG5, UXS1

Subsystem: Pentose and glucuronate interconversions